A KEGG organism pathway
Organism: Salmonella enterica subsp. enterica serovar Typhi P-stx-12 (Prokaryotes > Bacteria > Enterobacteria > Salmonella)
Derived from the reference map by orthology, which does not show that the pathway is active here.
Only part of this genome's gene assignments is listed here.

## Genes
STBHUCCB_17880: Isocitrate dehydrogenase [K00031; EC 1.1.1.42]
STBHUCCB_11340: Long-chain-fatty-acid--CoA ligase [K01897; EC 6.2.1.3]
STBHUCCB_36440: NADH pyrophosphatase [K03426; EC 3.6.1.22]
STBHUCCB_12870: Catalase [K03781; EC 1.11.1.6]
STBHUCCB_13860: Superoxide dismutase [K04564; EC 1.15.1.1]
STBHUCCB_37470: Superoxide dismutase [K04564; EC 1.15.1.1]
STBHUCCB_13950: Superoxide dismutase [K04565; EC 1.15.1.1]

The pathway described above: Peroxisome - Salmonella enterica subsp. enterica serovar Typhi P-stx-12
KEGG pathway sex04146
Class: Cellular Processes > Transport and catabolism

Peroxisomes are essential organelles that play a key role in redox signalling and lipid homeostasis. They contribute to many crucial metabolic processes such as fatty acid oxidation, biosynthesis of ether lipids and free radical detoxification. The biogenesis of peroxisomes starts with the early peroxins PEX3, PEX16 and PEX19 and proceeds via several steps. The import of membrane proteins into peroxisomes needs PEX19 for recognition, targeting and insertion via docking at PEX3. Matrix proteins in the cytosol are recognized by peroxisomal targeting signals (PTS) and transported to the docking complex at the peroxisomal membrane. Peroxisomes' deficiencies lead to severe and often fatal inherited peroxisomal disorders (PD). PDs are usually classified in two groups. The first group is disorders of peroxisome biogenesis which include Zellweger syndrome, and the second group is single peroxisomal enzyme deficiencies.
